One subsystem of AGORA2 Paenisporosarcina sp HGH0030, a genome-scale metabolic model of Paenisporosarcina sp HGH0030, version 2.01: 18 reactions and 6 genes.
Reactions are grouped by the subsystem they have in other AGORA2 strains.

1. Chorismate pyruvate lyase, EC 4.1.3.40
   chorismate -> 4-hydroxybenzoate + Pyruvate  (cytoplasm)

2. Hydroxybenzoate octaprenyltransferase, EC 2.5.1.39
   4-hydroxybenzoate + all-trans-Octaprenyl diphosphate -> 3-Octaprenyl-4-hydroxybenzoate + Diphosphate  (cytoplasm)

3. Octaprenyl-hydroxybenzoate decarboxylase, EC 4.1.1.-
   3-Octaprenyl-4-hydroxybenzoate + H+ -> 2-Octaprenylphenol + CO2  (cytoplasm)

4. 2-Octaprenylphenol hydroxylase (anaerobic)
   2-Octaprenylphenol + 2 ATP + 3 H2O + NAD+ -> 2-Octaprenyl-6-hydroxyphenol + 2 ADP + 3 H+ + NADH + 2 phosphate  (cytoplasm)

5. 2-octaprenyl-6-hydroxyphenol methylase, EC 2.1.1.222, 2.1.1.64
   2-Octaprenyl-6-hydroxyphenol + S-Adenosyl-L-methionine -> 2-Octaprenyl-6-methoxyphenol + S-Adenosyl-L-homocysteine + H+  (cytoplasm)

6. 2-octaprenyl-6-methoxyphenol hydroxylase (anaerobic), EC 1.14.13.-
   2-Octaprenyl-6-methoxyphenol + 2 ATP + 3 H2O + NAD+ -> 2-Octaprenyl-6-methoxy-1,4-benzoquinol + 2 ADP + 3 H+ + NADH + 2 phosphate  (cytoplasm)

7. 2-Octaprenyl-6-methoxy-benzoquinol methylase, EC 2.1.1.201
   2-Octaprenyl-6-methoxy-1,4-benzoquinol + S-Adenosyl-L-methionine -> 2-Octaprenyl-3-methyl-6-methoxy- 1,4-benzoquinol + S-Adenosyl-L-homocysteine + H+  (cytoplasm)

8. 2-Octaprenyl-3-methyl-6-methoxy-1,4-benzoquinol hydroxylase (anaerobic), EC 1.14.13.-
   2-Octaprenyl-3-methyl-6-methoxy- 1,4-benzoquinol + 2 ATP + 3 H2O + NAD+ -> 2-Octaprenyl-3-methyl-5-hydroxy-6-methoxy-1,4-benzoquinol + 2 ADP + 3 H+ + NADH + 2 phosphate  (cytoplasm)

9. 3-Dimethylubiquinonol 3-methyltransferase, EC 2.1.1.64
   2-Octaprenyl-3-methyl-5-hydroxy-6-methoxy-1,4-benzoquinol + S-Adenosyl-L-methionine -> S-Adenosyl-L-homocysteine + H+ + Ubiquinol-8  (cytoplasm)

10. isochorismate synthase, EC 5.4.99.6
   chorismate <-> Isochorismate  (cytoplasm)
   Genes: HMPREF1210_RS00100 or HMPREF1210_RS00100

11. 2-succinyl-5-enolpyruvyl-6-hydroxy-3-cyclohexene-1-carboxylic-acid synthase, EC 2.2.1.9
   2-Oxoglutarate + H+ + Isochorismate -> 2-Succinyl-5-enolpyruvyl-6-hydroxy-3-cyclohexene-1-carboxylate + CO2  (cytoplasm)
   Genes: HMPREF1210_RS00105

12. 2-succinyl-6-hydroxy-2,4-cyclohexadiene-1-carboxylate synthase, EC 4.2.99.20
   2-Succinyl-5-enolpyruvyl-6-hydroxy-3-cyclohexene-1-carboxylate -> 2-Succinyl-6-hydroxy-2,4-cyclohexadiene-1-carboxylate + Pyruvate  (cytoplasm)
   Genes: HMPREF1210_RS00110

13. O-succinylbenzoate-CoA synthase, EC 4.2.1.-
   2-Succinyl-6-hydroxy-2,4-cyclohexadiene-1-carboxylate -> H2O + o-Succinylbenzoate  (cytoplasm)
   Genes: HMPREF1210_RS00125

14. o-succinylbenzoate-CoA ligase, EC 6.2.1.26
   ATP + CoA + o-Succinylbenzoate -> AMP + Diphosphate + O-Succinylbenzoyl-CoA  (cytoplasm)
   Genes: HMPREF1210_RS00120

15. 1,4-dihydroxy-2-naphthoyl-CoA synthase
   H+ + O-Succinylbenzoyl-CoA -> 1,4-Dihydroxy-2-naphthoyl-CoA + H2O  (cytoplasm)
   Genes: HMPREF1210_RS00115

16. naphthoate synthase, EC 4.1.3.36
   O-Succinylbenzoyl-CoA -> CoA + 1,4-Dihydroxy-2-naphthoate  (cytoplasm)
   Genes: HMPREF1210_RS00115

17. 1,4-dihydroxy-2-naphthoate octaprenyltransferase, EC 2.5.1.74
   1,4-Dihydroxy-2-naphthoate + H+ + all-trans-Octaprenyl diphosphate -> 2-Demethylmenaquinol 8 + CO2 + Diphosphate  (cytoplasm)

18. S-adenosylmethione:2-demthylmenaquinole methyltransferase (menaquinone 8), EC 2.1.1.163
   2-Demethylmenaquinol 8 + S-Adenosyl-L-methionine -> S-Adenosyl-L-homocysteine + H+ + Menaquinol 8  (cytoplasm)

Subsystem: Ubiquinone and other terpenoid-quinone biosynthesis